One subsystem of iCN718 strain model 509173.8, a genome-scale metabolic model of Acinetobacter baumannii strain 509173.8: 14 reactions and 15 genes.

1. Leucine transaminase, EC 2.6.1.42, 2.6.1.6, 2.6.1.67
   2-Oxoglutarate + L-Leucine ⇌ 4-Methyl-2-oxopentanoate + L-Glutamate  (cytosol)
   Genes: ABAYE0577

2. Isoleucine transaminase, EC 2.6.1.42
   2-Oxoglutarate + L-Isoleucine ⇌ (S)-3-Methyl-2-oxopentanoate + L-Glutamate  (cytosol)
   Genes: ABAYE0577

3. Ketol-acid reductoisomerase (2,3-dihydroxy-3-methylbutanoate), EC 1.1.1.383, 1.1.1.86
   (S)-2-Acetolactate + H+ + NADPH → (R)-2,3-Dihydroxy-3-methylbutanoate + NADP+  (cytosol)
   Genes: ABAYE3238

4. Dihydroxy-acid dehydratase (2,3-dihydroxy-3-methylbutanoate), EC 4.2.1.9
   (R)-2,3-Dihydroxy-3-methylbutanoate → 3-Methyl-2-oxobutanoate + H2O  (cytosol)
   Genes: ABAYE0023 or ABAYE1724 or ABAYE1781

5. 2-isopropylmalate synthase, EC 2.3.3.13
   3-Methyl-2-oxobutanoate + Acetyl-CoA + H2O ⇌ 3-Carboxy-3-hydroxy-4-methylpentanoate + CoA + H+  (cytosol)
   Genes: ABAYE3292

6. IP3DH
   3-Carboxy-3-hydroxy-4-methylpentanoate ⇌ 3-Carboxy-2-hydroxy-4-methylpentanoate + H2O  (cytosol)
   Genes: ABAYE3359 and ABAYE3360

7. 3-isopropylmalate dehydrogenase, EC 1.1.1.85
   3-Carboxy-2-hydroxy-4-methylpentanoate + NAD+ → 3-Carboxy-4-methyl-2-oxopentanoate + H+ + NADH  (cytosol)
   Genes: ABAYE3357

8. 2-Oxo-4-methyl-3-carboxypentanoate decarboxylation, EC 1.1.1.85
   3-Carboxy-4-methyl-2-oxopentanoate + H+ → 4-Methyl-2-oxopentanoate + CO2  (cytosol)

9. 2-aceto-2-hydroxybutanoate synthase, EC 2.2.1.6
   2-Oxobutanoate + H+ + Pyruvate → (S)-2-Aceto-2-hydroxybutanoate + CO2  (cytosol)
   Genes: ABAYE2836 or (ABAYE3239 and ABAYE3240)

10. Ketol-acid reductoisomerase (2-Acetolactate), EC 1.1.1.86
   (S)-2-Aceto-2-hydroxybutanoate + H+ + NADPH → (R)-2,3-Dihydroxy-3-methylpentanoate + NADP+  (cytosol)
   Genes: ABAYE3238

11. Dihydroxy-acid dehydratase (2,3-dihydroxy-3-methylpentanoate), EC 4.2.1.9
   (R)-2,3-Dihydroxy-3-methylpentanoate → (S)-3-Methyl-2-oxopentanoate + H2O  (cytosol)
   Genes: ABAYE0023 or ABAYE1724 or ABAYE1781

12. Leucyl-tRNA synthetase, EC 6.1.1.4
   ATP C10H12N5O13P3 + L-Leucine + TRNA(Leu) → AMP C10H12N5O7P + L-Leucyl-tRNA(Leu) + Diphosphate  (cytosol)
   Genes: ABAYE3244

13. Valyl-tRNA synthetase, EC 6.1.1.9
   ATP C10H12N5O13P3 + TRNA(Val) + L-Valine → AMP C10H12N5O7P + Diphosphate + L-Valyl-tRNA(Val)  (cytosol)
   Genes: ABAYE0740

14. Isoleucyl-tRNA synthetase, EC 6.1.1.5
   ATP C10H12N5O13P3 + L-Isoleucine + TRNA(Ile) → AMP C10H12N5O7P + L-Isoleucyl-tRNA(Ile) + Diphosphate  (cytosol)
   Genes: ABAYE3852

Subsystem: Valine, leucine and isoleucine biosynthesis